One subsystem of SRR9274781.asm1 (Gibbons-Lab/2021_microbiome_course_data), a genome-scale metabolic model of an organism or community that the file does not name: 3 reactions and 4 genes.
The model file names no subsystems; reactions are grouped by the subsystem or pathway that their identifiers have in BiGG, VMH, KEGG or MetaCyc, so a group may be only a fragment of its pathway.

1. Menaquinol oxidase  71 protons
   2 H+ [cytosol] + Menaquinol 7 [cytosol] + 0.5 O2 [cytosol] -> H2O [cytosol] + 2 H+ [extracellular space] + Menaquinone 7 [cytosol]
   Genes: k141_3701_180 or (k141_203_61 and k141_3701_180)

2. FMN reductase  NADPH dependent
   FMN C17H19N4O9P + H+ + NADPH -> Flavin mononucleotide reduced C17H21N4O9P + NADP+  (cytosol)
   Genes: k141_1301_1

3. Nitrate reductase
   2 H+ [cytosol] + Menaquinol 7 [cytosol] + Nitrate [cytosol] -> H2O [cytosol] + 2 H+ [extracellular space] + Menaquinone 7 [cytosol] + Nitrite [cytosol]
   Genes: k141_1855_132

Subsystem: Membrane bioenergetics